One subsystem of 2023-04-19_First_EC_model (eljungqvist/eciGEL), a genome-scale metabolic model of an organism or community that the file does not name: 13 reactions and 8 genes.
The model file names no subsystems; reactions are grouped by the subsystem or pathway that their identifiers have in BiGG, VMH, KEGG or MetaCyc, so a group may be only a fragment of its pathway.

1. L-homocysteine hydrogen-sulfide-lyase (deaminating; 2-oxobutanoate-forming), EC 4.4.1.2
   H2O + L-Homocysteine -> Ammonia + H+ + 2-Oxobutanoate + Hydrogen sulfide  (cytosol)
   Genes: G_IB49_04570

2. dimethyl sulfide:menaquinone oxidoreductase, EC 1.8.5.3
   Menaquinol + Dimethyl sulfoxide -> H2O + 80 H+ + Dimethyl sulfide + Menaquinone  (cytosol)
   Genes: G_IB49_10055

3. 3'-phospho-5'-adenylyl sulfate 3'-phosphohydrolase, EC 3.1.3.7
   H2O + 3'-Phosphoadenylyl sulfate -> Orthophosphate + Adenylyl sulfate  (cytosol)
   Genes: G_IB49_05620

4. hydrogen-sulfide:NADP+ oxidoreductase, EC 1.8.1.2
   3 NADPH + 3 H+ + Sulfite -> 3 H2O + 3 NADP+ + Hydrogen sulfide  (cytosol)
   Genes: G_IB49_17440

5. hydrogen-sulfide:NADP+ oxidoreductase, EC 1.8.1.2
   3 NADPH + 3 H+ + Sulfite -> 3 H2O + 3 NADP+ + Hydrogen sulfide  (cytosol)
   Genes: G_IB49_17435

6. adenosine 3',5'-bisphosphate,sulfite:oxidized-thioredoxin oxidoreductase (3'-phosphoadenosine-5'-phosphosulfate -forming), EC 1.8.4.8
   3'-Phosphoadenylyl sulfate + Thioredoxin -> Adenosine 3',5'-bisphosphate + Sulfite + Thioredoxin disulfide  (cytosol)
   Genes: G_IB49_12610

7. adenosine 3',5'-bisphosphate,sulfite:oxidized-thioredoxin oxidoreductase (3'-phosphoadenosine-5'-phosphosulfate -forming) (reversible), EC 1.8.4.8
   Adenosine 3',5'-bisphosphate + Sulfite + Thioredoxin disulfide -> 3'-Phosphoadenylyl sulfate + Thioredoxin  (cytosol)
   Genes: G_IB49_12610

8. methanesulfonate,FMNH2:oxygen oxidoreductase (reversible), EC 1.14.14.5, 1.14.14.34
   H2O + FMN + Formaldehyde + Sulfite -> Oxygen + Reduced FMN + Methanesulfonic acid  (cytosol)
   Genes: G_IB49_08440

9. R10203, EC 1.14.14.35
   2 Oxygen + 2 Reduced FMN + Dimethyl sulfone -> 2 H2O + 2 FMN + Formaldehyde + 3 H+ + Methanesulfonic acid  (cytosol)
   Genes: G_IB49_08440

10. (reversible), EC 1.14.14.35
   2 H2O + 2 FMN + Formaldehyde + 3 H+ + Methanesulfonic acid -> 2 Oxygen + 2 Reduced FMN + Dimethyl sulfone  (cytosol)
   Genes: G_IB49_08440

11. methanesulfonate,FMNH2:oxygen oxidoreductase, EC 1.14.14.5, 1.14.14.34
   Oxygen + Reduced FMN + Methanesulfonic acid -> H2O + FMN + Formaldehyde + Sulfite  (cytosol)
   Genes: G_IB49_08440

12. methanesulfonate,FMNH2:oxygen oxidoreductase (reversible), EC 1.14.14.5, 1.14.14.34
   H2O + FMN + Formaldehyde + Sulfite -> Oxygen + Reduced FMN + Methanesulfonic acid  (cytosol)
   Genes: G_IB49_08425

13. methanesulfonate,FMNH2:oxygen oxidoreductase, EC 1.14.14.5, 1.14.14.34
   Oxygen + Reduced FMN + Methanesulfonic acid -> H2O + FMN + Formaldehyde + Sulfite  (cytosol)
   Genes: G_IB49_08425

Subsystem: Sulfur metabolism